One subsystem of Model Exported from COBRA Toolbox (hongzhonglu/yeast_GEM_multi_omics_analysis), a genome-scale metabolic model of Saccharomyces cerevisiae S288C: 15 reactions and 17 genes.

- CMP + H2O => cytidine + phosphate in the cytoplasm. 5'-nucleotidase (CMP), encoded by PHM8 [YER037W] or SDT1 [YGL224C].
- H2O + UMP => phosphate + uridine in the cytoplasm. 5'-nucleotidase (UMP), encoded by PHM8 [YER037W] or SDT1 [YGL224C].
- ATP + NAD => ADP + H+ + NADP(+) in the cytoplasm. NAD kinase, encoded by YEF1 [YEL041W] or UTR1 [YJR049C].
- ATP + NAD => ADP + H+ + NADP(+) in the cytoplasm. NAD kinase, encoded by YEF1 [YEL041W] or UTR1 [YJR049C] or POS5 [YPL188W].
- H2O + NAD => ADP-ribose + H+ + nicotinamide in the cytoplasm. NAD nucleosidase nuclear, encoded by SIR2 [YDL042C] or HST4 [YDR191W] or HST1 [YOL068C] or HST3 [YOR025W] or HST2 [YPL015C].
- ATP + NADH => ADP + H+ + NADPH in the cytoplasm. NADH kinase, encoded by YEF1 [YEL041W] or UTR1 [YJR049C].
- ATP + NADH => ADP + H+ + NADPH in the cytoplasm. NADH kinase mitochondrial, encoded by YEF1 [YEL041W] or UTR1 [YJR049C] or POS5 [YPL188W].
- ATP + H+ + nicotinate + PRPP => ADP + diphosphate + nicotinic acid D-ribonucleotide + phosphate in the cytoplasm. NAPRtase, encoded by NPT1 [YOR209C].
- H2O + nicotinamide => ammonium + nicotinate in the cytoplasm. nicotinamidase, encoded by PNC1 [YGL037C].
- ATP + H+ + nicotinate + PRPP => ADP + diphosphate + nicotinic acid D-ribonucleotide + phosphate in the cytoplasm. NAPRtase, encoded by NPT1 [YOR209C].
- ATP + H+ + nicotinic acid D-ribonucleotide => deamido-NAD(+) + diphosphate in the cytoplasm. nicotinate-nucleotide adenylyltransferase, encoded by NMA2 [YGR010W] or NMA1 [YLR328W].
- ATP + deamido-NAD(+) + H2O + L-glutamine => AMP + diphosphate + H+ + L-glutamate + NAD in the cytoplasm. NAD synthase, encoded by QNS1 [YHR074W].
- nicotinamide + S-adenosyl-L-methionine => 1-methylnicotinamide + S-adenosyl-L-homocysteine in the cytoplasm. nicotinamide N-methyltransferase, encoded by NNT1 [YLR285W].
- ATP + H+ + NMN => diphosphate + NAD in the cytoplasm. nicotinamide-nucleotide adenylyltransferase, encoded by NMA2 [YGR010W] or NMA1 [YLR328W].
- 2 H+ + PRPP + quinolinate => CO2 + diphosphate + nicotinic acid D-ribonucleotide in the cytoplasm. nicotinate-nucleotide diphosphorylase (carboxylating), encoded by BNA6 [YFR047C].

Genes: PHM8, SDT1, YEF1, UTR1, POS5, SIR2, HST4, HST1, HST3, HST2, QNS1, NPT1, PNC1, NNT1, NMA2, NMA1, BNA6

Subsystem: Nicotinate and nicotinamide metabolism